AGORA2 Paraclostridium bifermentans ATCC 638: Vitamin B2 metabolism
Organism: Paraclostridium bifermentans ATCC 638
9 reactions and 8 genes.
Reactions are grouped by the subsystem they have in other AGORA2 strains.

1. 3,4-Dihydroxy-2-butanone-4-phosphate synthase (DB4PS), EC 4.1.99.12
   D-ribulose 5-phosphate(2-) -> 3,4-dihydroxy-2-butanone 4-phosphate + Formate + H+  (cytoplasm)
   Genes: Paraclostridium_bifermentans_ATCC_638__.RAST.CDS.1741 and Paraclostridium_bifermentans_ATCC_638__.RAST.CDS.1741

2. riboflavin synthase (RBFSa), EC 2.5.1.9
   4-(1-D-Ribitylamino)-5-aminouracil + 3,4-dihydroxy-2-butanone 4-phosphate -> 6,7-Dimethyl-8-(1-D-ribityl)lumazine + 2 H2O + phosphate  (cytoplasm)
   Genes: Paraclostridium_bifermentans_ATCC_638__.RAST.CDS.1740

3. riboflavin synthase (RBFSb), EC 2.5.1.9
   2 6,7-Dimethyl-8-(1-D-ribityl)lumazine -> 4-(1-D-Ribitylamino)-5-aminouracil + Riboflavin  (cytoplasm)
   Genes: Paraclostridium_bifermentans_ATCC_638__.RAST.CDS.1742

4. Riboflavin Kinase (RBFK), EC 2.7.1.26
   ATP + Riboflavin -> ADP + FMN + H+  (cytoplasm)
   Genes: Paraclostridium_bifermentans_ATCC_638__.RAST.CDS.931 and Paraclostridium_bifermentans_ATCC_638__.RAST.CDS.931

5. FMN Adenylyltransferase (FMNAT), EC 2.7.7.2
   ATP + FMN + H+ -> FAD + Diphosphate  (cytoplasm)
   Genes: Paraclostridium_bifermentans_ATCC_638__.RAST.CDS.931 and Paraclostridium_bifermentans_ATCC_638__.RAST.CDS.931

6. GTP cyclohydrolase II (GTPCII), EC 3.5.4.25
   GTP + 3 H2O -> 2,5-Diamino-6-hydroxy-4-(5-phosphoribosylamino)-pyrimidine + Formate + 2 H+ + Diphosphate  (cytoplasm)
   Genes: Paraclostridium_bifermentans_ATCC_638__.RAST.CDS.1741

7. diaminohydroxyphosphoribosylaminopyrimidine deaminase (DHPPDA), EC 3.5.4.26
   2,5-Diamino-6-hydroxy-4-(5-phosphoribosylamino)-pyrimidine + H2O + H+ -> 5-Amino-6-(5-phosphoribosylamino)uracil + Ammonium  (cytoplasm)
   Genes: Paraclostridium_bifermentans_ATCC_638__.RAST.CDS.1743 and Paraclostridium_bifermentans_ATCC_638__.RAST.CDS.1743

8. 5-amino-6-(5-phosphoribosylamino)uracil reductase (APRAUR), EC 1.1.1.193
   5-Amino-6-(5-phosphoribosylamino)uracil + H+ + NADPH -> 5-Amino-6-(5-phosphoribitylamino)uracil + NADP+  (cytoplasm)
   Genes: Paraclostridium_bifermentans_ATCC_638__.RAST.CDS.1743

9. GTP diphosphokinase (GTPDPK), EC 2.7.6.5
   ATP + GTP -> AMP + Guanosine 3-diphosphate 5-triphosphate + H+  (cytoplasm)
   Genes: Paraclostridium_bifermentans_ATCC_638__.RAST.CDS.396 or Paraclostridium_bifermentans_ATCC_638__.RAST.CDS.2233 or Paraclostridium_bifermentans_ATCC_638__.RAST.CDS.266